2702.523 (emmamglass/bacterialvaginosis_interactions): Galactose metabolism
Organism: Gardnerella vaginalis
7 reactions and 19 genes.
The model file names no subsystems; reactions are grouped by the subsystem or pathway that their identifiers have in BiGG, VMH, KEGG or MetaCyc, so a group may be only a fragment of its pathway.
The model names genes by KEGG entries, such as ane:AN27039_2097. These are probably homologs, not this organism's own genes.

- Sucrose + H2O <=> D-Fructose + ALPHA-D-GLUCOSE in the cytosol. Sucrose Alpha-Glucohydrolase (EC 3.2.1.10, 3.2.1.20, 3.2.1.26), encoded by ane:AN27039_2097 or bfr:BF1397 or gvh:HMPREF9231_0082 or bpsc:BBPC_1736 or aft:BBF96_01660.
- beta-Lactose + H2O <=> beta D-Galactose + ALPHA-D-GLUCOSE in the cytosol. Lactose galactohydrolase (EC 3.2.1.108), encoded by lrs:PX52LOC_03356 or gvg:HMPREF0421_21246 or gvh:HMPREF9231_1385 or gvg:HMPREF0421_21247 or tit:Thit_0052 or alus:STSP2_02529.
- UDP-glucose <=> UDP-galactose in the cytosol. 4-epimerase (EC 5.1.3.2), encoded by con:TQ29_09885 or gvg:HMPREF0421_21174.
- UDP-glucose + D-Galactose 1-phosphate <=> UDP-galactose + Glucose-1-phosphate in the cytosol. UDPglucose:alpha-D-galactose-1-phosphate uridylyltransferase (EC 2.7.7.12), encoded by gvg:HMPREF0421_21183 or gvh:HMPREF9231_0439.
- UDP-galactose <=> UDP-D-galacto-1,4-furanose in the cytosol. UDP-D-galactopyranose furanomutase (EC 5.4.99.9), encoded by lacy:A4V08_23345 or gvg:HMPREF0421_20414.
- Protein N-pros-phosphohistidine + beta-Lactose <=> Lactose-6-phosphate + Protein histidine in the cytosol. Protein-N(pai)-phosphohistidine:sugar N(pai)-phosphotransferase (EC 2.7.1.69), encoded by erm:EYR00_14535.
- ATP + Galactose <=> ADP + H+ + D-Galactose 1-phosphate in the cytosol. ATP:D-galactose 1-phosphotransferase (EC 2.7.1.6), encoded by gvg:HMPREF0421_21182.

Genes: ane:AN27039_2097, bfr:BF1397, gvh:HMPREF9231_0082, bpsc:BBPC_1736, aft:BBF96_01660, lrs:PX52LOC_03356, gvg:HMPREF0421_21246, gvh:HMPREF9231_1385, gvg:HMPREF0421_21247, tit:Thit_0052, alus:STSP2_02529, gvg:HMPREF0421_21183, gvh:HMPREF9231_0439, con:TQ29_09885, gvg:HMPREF0421_21174, erm:EYR00_14535, gvg:HMPREF0421_21182, lacy:A4V08_23345, gvg:HMPREF0421_20414